One subsystem of HOT1A3_3OrMore_gapfill_model_SEED_model (wosnat/HOT1A3-model), a genome-scale metabolic model of an organism or community that the file does not name: 11 reactions and 11 genes.
The model file names no subsystems; reactions are grouped by the subsystem or pathway that their identifiers have in BiGG, VMH, KEGG or MetaCyc, so a group may be only a fragment of its pathway.

1. rxn03397_c0, EC 2.1.1.201
   S-Adenosyl-L-methionine + 2-Octaprenyl-6-methoxy-1,4-benzoquinone => S-Adenosyl-homocysteine + H+ + 2-Octaprenyl-3-methyl-6-methoxy-1,4-benzoquinone  (cytosol_0)
   Genes: ACZ81_RS17515

2. 3-demethylubiquinone-9 3-o-methyltransferase, EC 2.1.1.64
   S-Adenosyl-L-methionine + 2-Octaprenyl-3-methyl-5-hydroxy-6-methoxy-1,4-benzoquinone <=> S-Adenosyl-homocysteine + H+ + Ubiquinone-8  (cytosol_0)
   Genes: ACZ81_RS10695

3. S adenosyl L methionine 3 all trans octaprenylbenzene 1 2 diol 2 O methyltransferase, EC 2.1.1.222
   S-Adenosyl-L-methionine + 2-Octaprenyl-6-hydroxyphenol <=> S-Adenosyl-homocysteine + H+ + 2-Octaprenyl-6-methoxyphenol  (cytosol_0)
   Genes: ACZ81_RS10695 or ACZ81_RS18250

4. 2 Octaprenyl 3 methyl 6 methoxy 1 4 benzoquinone NADPH2 oxygen oxidoreductase, EC 1.14.13.-
   NADPH + O2 + H+ + 2-Octaprenyl-3-methyl-6-methoxy-1,4-benzoquinone => H2O + NADP + 2-Octaprenyl-3-methyl-5-hydroxy-6-methoxy-1,4-benzoquinone  (cytosol_0)
   Genes: ACZ81_RS07170

5. L-Tyrosine:2-oxoglutarate aminotransferase, EC 2.6.1.1, 2.6.1.5, 2.6.1.57
   2-Oxoglutarate + L-Tyrosine <=> L-Glutamate + p-hydroxyphenylpyruvate  (cytosol_0)
   Genes: ACZ81_RS11065 or ACZ81_RS12715 or ACZ81_RS11420

6. 4 Hydroxyphenylpyruvate oxygen oxidoreductase hydroxylating decarboxylating, EC 1.13.11.27
   O2 + p-hydroxyphenylpyruvate => CO2 + Homogentisate  (cytosol_0)
   Genes: ACZ81_RS07490

7. chorismate pyruvate-lyase (4-hydroxybenzoate-forming), EC 4.1.3.40
   Chorismate => Pyruvate + 4-Hydroxybenzoate  (cytosol_0)
   Genes: ACZ81_RS00335

8. solanesyl-diphosphate:4-hydroxybenzoate nonaprenyltransferase, EC 2.5.1.39
   4-Hydroxybenzoate + Solanesyl diphosphate => PPi + H+ + Nonaprenyl-4-hydroxybenzoate  (cytosol_0)
   Genes: ACZ81_RS00340

9. rxn03894, EC 2.5.1.-, 2.5.1.39
   4-Hydroxybenzoate + all-trans-Hexaprenyl diphosphate => PPi + H+ + 3-Hexaprenyl-4-hydroxybenzoate  (cytosol_0)
   Genes: ACZ81_RS00340

10. all trans octaprenyl diphosphate 4 hydroxybenzoate 3 octaprenyltransferase, EC 2.5.1.-, 2.5.1.39
   4-Hydroxybenzoate + Farnesylfarnesylgeraniol => PPi + H+ + 3-Octaprenyl-4-hydroxybenzoate  (cytosol_0)
   Genes: ACZ81_RS00340

11. 3 octaprenyl 4 hydroxybenzoate carboxy lyase, EC 4.1.1.-
   H+ + 3-Octaprenyl-4-hydroxybenzoate => CO2 + 2-Octaprenylphenol  (cytosol_0)
   Genes: ACZ81_RS17430

Subsystem: Ubiquinone and other terpenoid-quinone biosynthesis